FNEB6-bin-10 (celawson87/reverseEcology), a genome-scale metabolic model of an organism or community that the file does not name: subsystems with one or two reactions
The model file names no subsystems; reactions are grouped by the subsystem or pathway that their identifiers have in BiGG, VMH, KEGG or MetaCyc, so a group may be only a fragment of its pathway.

Biosynthesis of siderophore group nonribosomal peptides
1. Isochorismate pyruvate-hydrolase (rxn02177_c), EC 3.3.2.1
   H2O + Isochorismate => Pyruvate + 2,3-Dihydroxy-2,3-dihydrobenzoate  (cytosol)
   Genes: FNEB6-bin-10_CDS_9309

Flavone and flavonol biosynthesis
1. UDP apiose apigenin 7 O beta D glucoside 2 O beta D apiofuranosyltransferase (rxn03120_c), EC 2.4.2.25
   UDP-apiose + Cosmetin <=> UDP + Apiin  (cytosol)
   Genes: FNEB6-bin-10_CDS_13184
2. S Adenosyl L methionine 5 7 4 trihydroxyflavone 4 O methyltransferase (rxn02548_c), EC 2.1.1.75
   S-Adenosyl-L-methionine + Apigenin <=> S-Adenosyl-homocysteine + H+ + Acacetin  (cytosol)
   Genes: FNEB6-bin-10_CDS_12877

Caprolactam degradation
1. cyclohexane 1 2 dione acylhydrolase decyclizing (rxn03456_c), EC 3.7.1.11
   H+ + 6-Oxohexanoate <=> H2O + Cyclohexan-1,2-dione  (cytosol)
   Genes: FNEB6-bin-10_CDS_8786
2. Cyclohexylamine:oxygen oxidoreductase (deaminating) (rxn01600_c), EC 1.4.3.12
   H2O + O2 + Cyclohexanamine <=> NH3 + H2O2 + Cyclohexanone  (cytosol)
   Genes: FNEB6-bin-10_CDS_13648

superpathway of purines degradation in plants
1. Guanosine aminohydrolase (rxn01547_c), EC 3.5.4.15
   H2O + H+ + Guanosine <=> NH3 + Xanthosine  (cytosol)
   Genes: FNEB6-bin-10_CDS_8266

homospermidine biosynthesis
1. Spermidine putrescine 4 aminobutyltransferase propane 1 3 diamine forming (rxn01405_c), EC 2.5.1.44, 2.5.1.45
   Putrescine + Spermidine <=> 1,3-Propanediamine + Homospermidine  (cytosol)
   Genes: FNEB6-bin-10_CDS_12371

glycerol-3-phosphate to cytochrome bo oxidase electron transfer
1. sn glycerol 3 phosphate ubiquinone 8 oxidoreductase (rxn08556_c), EC 1.1.5.3, 1.1.99.5
   Glycerol-3-phosphate + Ubiquinone-8 => Glycerone-phosphate + Ubiquinol-8  (cytosol)
   Genes: FNEB6-bin-10_CDS_7878
2. anaerobic glycerol 3 phosphate dehydrogenase (rxn08558_c), EC 1.1.5.3, 1.1.99.5
   Glycerol-3-phosphate + 2-Demethylmenaquinone 8 => Glycerone-phosphate + 2-Demethylmenaquinol 8  (cytosol)
   Genes: FNEB6-bin-10_CDS_7878

(aminomethyl)phosphonate degradation
1. diphosphate_phosphohydrolase (rxn00001_c), EC 3.6.1.1
   H2O + PPi => 2 Phosphate + H+  (cytosol)
   Genes: FNEB6-bin-10_CDS_14009

Tropane, piperidine and pyridine alkaloid biosynthesis
1. Putrescine:putrescine 4-aminobutyltransferase (ammonia-forming) (rxn00015_c), EC 2.5.1.44
   2 Putrescine <=> NH3 + Homospermidine  (cytosol)
   Genes: FNEB6-bin-10_CDS_12371

Phosphonate and phosphinate metabolism
1. CTP:ethanolamine-phosphate cytidylyltransferase (rxn02961_c), EC 2.7.7.14
   CTP + Ciliatine <=> PPi + H+ + CMPciliatine  (cytosol)
   Genes: FNEB6-bin-10_CDS_10732
2. rxn02962 (rxn02962_c), EC 4.99.1.-
   H2O2 + Ciliatine <=> Phosphate + H+ + Aminoethanol  (cytosol)
   Genes: FNEB6-bin-10_CDS_11348

anaerobic aromatic compound degradation (Thauera aromatica)
1. rxn03872 (rxn03872_c), EC 3.1.2.-, 3.7.1.21
   H2O + 6-Oxo-2-hydroxycyclohexane-1-carboxyl-CoA <=> H+ + 3-Hydroxypimelyl-CoA  (cytosol)
   Genes: FNEB6-bin-10_CDS_12022

iron reduction and absorption
1. Fe2 NAD oxidoreductase (rxn00068_c), EC 1.16.1.7
   NAD + H+ + 2 Fe2+ <=> NADH + 2 fe3  (cytosol)
   Genes: FNEB6-bin-10_CDS_8721

Ascorbate and aldarate metabolism
1. galactarate hydro lyase 5 dehydro 4 deoxy D glucarate forming (rxn03887_c), EC 4.2.1.42
   D-Mucic acid => H2O + 5-Dehydro-4-deoxy-D-glucarate  (cytosol)
   Genes: FNEB6-bin-10_CDS_11258 or FNEB6-bin-10_CDS_9009 or FNEB6-bin-10_CDS_13418
2. 2-Dehydro-3-deoxy-L-arabinonate hydro-lyase (rxn01633_c), EC 4.2.1.141, 4.2.1.43
   2-Dehydro-3-deoxy-L-pentonate => H2O + 2,5-Dioxopentanoate  (cytosol)
   Genes: FNEB6-bin-10_CDS_9355 or FNEB6-bin-10_CDS_8966

2-deoxy-D-glucose 6-phosphate degradation
1. 2-deoxy-D-gluconate 3-dehydrogenase (rxn02842_c), EC 1.1.1.125
   NAD + 2-Deoxy-D-gluconate <=> NADH + H+ + 3-Dehydro-2-deoxy-D-gluconate  (cytosol)
   Genes: FNEB6-bin-10_CDS_10403 or FNEB6-bin-10_CDS_13589

pyruvate fermentation to opines
1. N D 1 carboxyethyl beta alanine NAD oxidoreductase beta alanine forming (rxn00655_c), EC 1.5.1.26
   H2O + NAD + beta-Alanopine <=> NADH + Pyruvate + H+ + beta-Alanine  (cytosol)
   Genes: FNEB6-bin-10_CDS_12571 or FNEB6-bin-10_CDS_13700 or FNEB6-bin-10_CDS_11471

Cyanoamino acid metabolism
1. (5-Glutamyl)-peptide:amino-acid 5-glutamyltransferase (rxn02791_c), EC 2.3.2.2
   L-Glutamate + L-3-Cyanoalanine <=> H2O + gamma-Glutamyl-beta-cyanoalanine  (cytosol)
   Genes: FNEB6-bin-10_CDS_13970 or FNEB6-bin-10_CDS_11625 or FNEB6-bin-10_CDS_10057 or FNEB6-bin-10_CDS_13743 or FNEB6-bin-10_CDS_7846
2. (Z)-phenylacetaldehyde-oxime hydro-lyase (rxn07454_c), EC 4.99.1.7
   (Z)-Phenylacetaldehyde oxime <=> H2O + Benzyl cyanide  (cytosol)
   Genes: FNEB6-bin-10_CDS_12873

Tetracycline biosynthesis
1. anhydrotetracycline,NADPH:oxygen oxidoreductase (6-hydroxylating) (rxn02851_c), EC 1.14.13.38
   NADPH + O2 + H+ + Anhydrotetracycline <=> H2O + NADP + 12-Dehydrotetracycline  (cytosol)
   Genes: FNEB6-bin-10_CDS_9348

fructan biosynthesis
1. sucrose sucrose 1 beta D fructosyltransferase (rxn00012_c), EC 2.4.1.99
   2 Sucrose <=> D-Glucose + 1F-beta-D-Fructosylsucrose  (cytosol)
   Genes: FNEB6-bin-10_CDS_13117

citrate lyase activation
1. ATP 3 dephospho CoA 5 triphosphoribosyltransferase (rxn09320_c), EC 2.4.2.52, 2.7.8.25
   ATP + Dephospho-CoA <=> Adenine + 2'-(5''-triphosphoribosyl)-3'-dephospho-CoA  (cytosol)
   Genes: FNEB6-bin-10_CDS_12109 or FNEB6-bin-10_CDS_12066

Sphingolipid metabolism
1. Acylneuraminyl hydrolase (rxn02821_c), EC 3.2.1.18
   Neu5Ac + Cerebroside <=> H2O + GM4  (cytosol)
   Genes: FNEB6-bin-10_CDS_11042 or FNEB6-bin-10_CDS_9041

superpathway of phospholipid biosynthesis I (bacteria)
1. acyl CoA sn glycerol 3 phosphate 1 O acyltransferase (rxn10204_c), EC 2.3.1.15
   Glycerol-3-phosphate + strcoa => CoA + 1-octadecanoyl-sn-glycerol 3-phosphate  (cytosol)
   Genes: FNEB6-bin-10_CDS_13673 and FNEB6-bin-10_CDS_8601

Clavulanic acid biosynthesis
1. rxn03762 (rxn03762_c), EC 2.5.1.66
   L-Arginine + Glyceraldehyde3-phosphate <=> Phosphate + H+ + L-N2-(2-Carboxyethyl)arginine  (cytosol)
   Genes: FNEB6-bin-10_CDS_9545 or FNEB6-bin-10_CDS_9028

Carbon fixation in photosynthetic organisms
1. Sedoheptulose 1,7-bisphosphate D-glyceraldehyde-3-phosphate-lyase (rxn01334_c), EC 4.1.2.-, 4.1.2.13
   Sedoheptulose 1,7-bisphosphate <=> Glycerone-phosphate + D-Erythrose4-phosphate  (cytosol)
   Genes: FNEB6-bin-10_CDS_11394 or FNEB6-bin-10_CDS_11393
2. D Fructose 6 phosphate D glyceraldehyde 3 phosphate glycolaldehyde transferase (rxn00785_c), EC 2.2.1.1
   D-fructose-6-phosphate + Glyceraldehyde3-phosphate <=> D-Xylulose5-phosphate + D-Erythrose4-phosphate  (cytosol)
   Genes: FNEB6-bin-10_CDS_11397

acetyl-CoA fermentation to butanoate II
1. (S)-3-Hydroxybutanoyl-CoA:NADP+ oxidoreductase (rxn03861_c), EC 1.1.1.157, 1.1.1.36
   NADP + 3-Hydroxybutanoyl-CoA <=> NADPH + 2 H+ + Acetoacetyl-CoA  (cytosol)
   Genes: FNEB6-bin-10_CDS_12658 or FNEB6-bin-10_CDS_9717 or FNEB6-bin-10_CDS_12343

D-Alanine metabolism
1. alanine_racemase (rxn00283_c), EC 5.1.1.1
   L-Alanine <=> D-Alanine  (cytosol)
   Genes: FNEB6-bin-10_CDS_12873
2. D-Alanine:2-oxoglutarate aminotransferase (rxn00849_c), EC 2.6.1.21
   2-Oxoglutarate + D-Alanine <=> Pyruvate + D-Glutamate  (cytosol)
   Genes: FNEB6-bin-10_CDS_10225

Arachidonic acid metabolism
1. Glutathione: 15-HPETE oxidoreductase (rxn04841_c), EC 1.11.1.9
   2 GSH + 15(S)-HPETE <=> H2O + Oxidized glutathione + 15(S)-HETE  (cytosol)
   Genes: FNEB6-bin-10_CDS_12949 or FNEB6-bin-10_CDS_9949
2. Glutathione: 5-HPETE oxidoreductase (rxn04840_c), EC 1.11.1.9
   2 GSH + 5(S)-HPETE <=> H2O + Oxidized glutathione + 5-HETE  (cytosol)
   Genes: FNEB6-bin-10_CDS_9949 or FNEB6-bin-10_CDS_12949

Ether lipid metabolism
1. rxn07261 (rxn07261_c), EC 2.7.8.1
   CMP + 2 H+ + Plasmenylethanolamine <=> CDPethanolamine + 1-Alkenyl-2-acylglycerol  (cytosol)
   Genes: FNEB6-bin-10_CDS_8034
2. CDPethanolamine 1 alkyl 2 acylglycerol ethanolaminephosphotransferase (rxn07100_c), EC 2.7.8.1
   CDPethanolamine + 1-Alkyl-2-acylglycerol <=> CMP + 2 H+ + 1-Alkyl-2-acylglycerophosphoethanolamine  (cytosol)
   Genes: FNEB6-bin-10_CDS_8034

succinoglycan biosynthesis
1. UDP galactose:undecaprenyl-phosphate galactose phosphotransferase (rxn01119_c), EC 2.7.8.6
   UDP-galactose + Undecaprenylphosphate <=> UMP + alpha-D-Galactosyl-diphosphoundecaprenol  (cytosol)
   Genes: FNEB6-bin-10_CDS_13402 or FNEB6-bin-10_CDS_7721

Indole alkaloid biosynthesis
1. S Adenosyl L methionine 16 methoxy 2 3 dihydro 3 hydroxytabersonine N methyltransferase (rxn02819_c), EC 2.1.1.99
   S-Adenosyl-L-methionine + 16-Methoxy-2,3-dihydro-3-hydroxytabersonine <=> S-Adenosyl-homocysteine + H+ + Deacetoxyvindoline  (cytosol)
   Genes: FNEB6-bin-10_CDS_12852

D-Arginine and D-ornithine metabolism
1. ornithine_racemase (rxn00472_c), EC 5.1.1.10, 5.1.1.12, 5.1.1.9
   Ornithine <=> D-Ornithine  (cytosol)
   Genes: FNEB6-bin-10_CDS_13320 or FNEB6-bin-10_CDS_7872 or FNEB6-bin-10_CDS_12542
2. arginine_racemase (rxn00406_c), EC 5.1.1.9
   L-Arginine <=> D-Arginine  (cytosol)
   Genes: FNEB6-bin-10_CDS_7872 or FNEB6-bin-10_CDS_12542 or FNEB6-bin-10_CDS_13320

superoxide radicals degradation
1. Superoxide:superoxide oxidoreductase (rxn00206_c), EC 1.15.1.1
   2 H+ + 2 O2- => O2 + H2O2  (cytosol)
   Genes: FNEB6-bin-10_CDS_13729 or FNEB6-bin-10_CDS_7683

superpathway of chorismate metabolism
1. GTP 7,8-8,9-dihydrolase (rxn00299_c), EC 3.5.4.16
   H2O + GTP => Formate + H+ + 7,8-Dihydroneopterin 3'-triphosphate  (cytosol)
   Genes: FNEB6-bin-10_CDS_8265

Diterpenoid biosynthesis
1. Taxa 420 11 dien 5alpha ol NADPH oxygen oxidoreductase 13alpha hyroxylating (rxn04181_c), EC 1.14.13.77
   NADPH + O2 + H+ + Taxa-4(20),11(12)-dien-5alpha-ol <=> H2O + NADP + Taxa-4(20),11(12)-dien-5alpha,13alpha-diol  (cytosol)
   Genes: FNEB6-bin-10_CDS_10868 or FNEB6-bin-10_CDS_9872 or FNEB6-bin-10_CDS_12115

Xylene degradation
1. 4-Methylcatechol:oxygen 2,3-oxidoreductase(decyclizing) (rxn03607_c), EC 1.13.11.2
   O2 + 4-Methylcatechol <=> H+ + 2-Hydroxy-5-methyl-cis,cis-muconic semialdehyde  (cytosol)
   Genes: FNEB6-bin-10_CDS_12409
2. 3-Methylcatechol:oxygen 2,3-oxidoreductase(decyclizing) (rxn02861_c), EC 1.13.11.2
   O2 + 3-Methylcatechol <=> H+ + 2-Hydroxy-6-oxo-hept-2,4-dienoate  (cytosol)
   Genes: FNEB6-bin-10_CDS_12409

Dioxin degradation
1. salicylate NADH oxygen oxidoreductase 1 hydroxylating decarboxylating (rxn00589_c), EC 1.14.13.1
   NADH + O2 + 2 H+ + SALC => H2O + NAD + CO2 + Catechol  (cytosol)
   Genes: FNEB6-bin-10_CDS_14197 or FNEB6-bin-10_CDS_8224

Styrene degradation
1. rxn03704 (rxn03704_c), EC 1.13.11.2
   O2 + 3-Vinylcatechol <=> H+ + 2-Hydroxy-6-oxoocta-2,4,7-trienoate  (cytosol)
   Genes: FNEB6-bin-10_CDS_12409
2. AMID5 (rxn03839_c), EC 3.5.1.4
   H2O + Acrylamide => NH3 + Acrylate  (cytosol)
   Genes: FNEB6-bin-10_CDS_9379 or FNEB6-bin-10_CDS_10900

rubber biosynthesis
1. Farnesyl diphosphate Isopentenyl diphosphate farnesyl cistransferase (rxn03843_c), EC 2.5.1.-
   Isopentenyldiphosphate + Farnesyldiphosphate => PPi + H+ + trans,trans,cis-Geranylgeranyl diphosphate  (cytosol)
   Genes: FNEB6-bin-10_CDS_9248

Lipid A-core biosynthesis (E. coli K-12)
1. heptosyltransferase II (LPS core synthesis) (rxn08711_c), EC 2.-.-.-
   ADP-L-glycero-D-manno-heptose + heptosyl-kdo2-lipidA <=> ADP + heptosyl-heptosyl-kdo2-lipidA  (cytosol)
   Genes: FNEB6-bin-10_CDS_11267

sophoraflavanone G biosynthesis
1. dimethylallyl-diphosphate:leachianone-G 2''-dimethylallyltransferase (rxn14090_c), EC 2.5.1.71
   DMAPP + Leachianone G <=> PPi + H+ + Sophoraflavanone G  (cytosol)
   Genes: FNEB6-bin-10_CDS_12564

formaldehyde oxidation II (glutathione-dependent)
1. S-(hydroxymethyl)glutathione:NADP+ oxidoreductase (rxn04938_c), EC 1.1.1.284
   NADP + S-(Hydroxymethyl)glutathione <=> NADPH + H+ + S-Formylglutathione  (cytosol)
   Genes: FNEB6-bin-10_CDS_8484 or FNEB6-bin-10_CDS_12029

heterolactic fermentation
1. rxn11040 (rxn11040_c), EC 1.1.1.343, 1.1.1.44
   NAD + 6-Phospho-D-gluconate <=> NADH + CO2 + D-Ribulose5-phosphate  (cytosol)
   Genes: FNEB6-bin-10_CDS_9970

superpathway of phospholipid biosynthesis II (plants)
1. CTP:N-methylethanolamine-phosphate cytidylyltransferase (rxn02421_c), EC 2.7.7.57
   CTP + N-Methylethanolamine phosphate <=> PPi + CDP-N-methylethanolamine  (cytosol)
   Genes: FNEB6-bin-10_CDS_10548

ATP biosynthesis
1. F1_ATPase (rxn10042_c), EC 3.6.3.14, 7.1.2.2
   ADP [cytosol] + Phosphate [cytosol] + 4 H+ [extracellular] <=> H2O [cytosol] + ATP [cytosol] + 3 H+ [cytosol]
   Genes: FNEB6-bin-10_CDS_10744 and FNEB6-bin-10_CDS_3607 and FNEB6-bin-10_CDS_10742 and FNEB6-bin-10_CDS_10741 and FNEB6-bin-10_CDS_10745 and FNEB6-bin-10_CDS_1814

adenosylcobalamin biosynthesis II (aerobic)
1. S-adenosyl-L-methionine:uroporphyrinogen-III C-methyltransferase (rxn05005_c), EC 2.1.1.107
   S-Adenosyl-L-methionine + UroporphyrinogenIII <=> S-Adenosyl-homocysteine + H+ + Precorrin 1  (cytosol)
   Genes: FNEB6-bin-10_CDS_8959 or FNEB6-bin-10_CDS_11348
2. S-adenosyl-L-methionine:precorrin-1 C-methyltransferase (rxn05006_c), EC 2.1.1.107
   S-Adenosyl-L-methionine + Precorrin 1 <=> S-Adenosyl-homocysteine + Precorrin 2  (cytosol)
   Genes: FNEB6-bin-10_CDS_11348 or FNEB6-bin-10_CDS_8959

Penicillin and cephalosporin biosynthesis
1. Penicillin hydrolase (rxn07099_c), EC 3.5.2.6
   H2O + Penam <=> H+ + Penicilloic acid  (cytosol)
   Genes: FNEB6-bin-10_CDS_10371 or FNEB6-bin-10_CDS_8431

Toluene degradation
1. 4-Methylcatechol:oxygen 1,2-oxidoreductase(decyclizing) (rxn03611_c), EC 1.13.11.1
   O2 + 4-Methylcatechol <=> 2 H+ + 3-Methyl-cis,cis-muconate  (cytosol)
   Genes: FNEB6-bin-10_CDS_13094
2. (3S)-3-Hydroxyacyl-CoA:NAD+ oxidoreductase (rxn03860_c), EC 1.1.1.35
   NAD + (Hydroxymethylphenyl)succinyl-CoA <=> NADH + H+ + Benzoylsuccinyl-CoA  (cytosol)
   Genes: FNEB6-bin-10_CDS_13294 or FNEB6-bin-10_CDS_11577 or FNEB6-bin-10_CDS_8067 or FNEB6-bin-10_CDS_13320 or FNEB6-bin-10_CDS_7872 or FNEB6-bin-10_CDS_12542

aerobic respiration I (cytochrome c)
1. dihydronicotinamide adenine dinucleotide coenzyme Q reductase (rxn08975_c), EC 1.6.5.2, 1.6.5.3, 1.6.5.9
   NADH + H+ + Ubiquinone-8 => NAD + Ubiquinol-8  (cytosol)
   Genes: FNEB6-bin-10_CDS_13194 or FNEB6-bin-10_CDS_13351 or FNEB6-bin-10_CDS_8802
2. fumarate reductase complex ie FRD involved in anaerobic respiration repressed in aerobic respiration (rxn09272_c), EC 1.3.5.1, 1.3.99.1
   Succinate + Ubiquinone-8 <=> Fumarate + Ubiquinol-8  (cytosol)
   Genes: FNEB6-bin-10_CDS_14046 or (FNEB6-bin-10_CDS_14048 and FNEB6-bin-10_CDS_14047) or (FNEB6-bin-10_CDS_14046 and FNEB6-bin-10_CDS_14045)

acetoin degradation
1. acetyl CoA acetoin O acetyltransferase (rxn09953_c), EC 2.3.1.190
   NAD + CoA + ACTN <=> NADH + Acetyl-CoA + H+ + Acetaldehyde  (cytosol)
   Genes: FNEB6-bin-10_CDS_13444

enterobacterial common antigen biosynthesis
1. UDP N acetyl D glucosamine undecaprenyl phosphate N acetyl D glucosamine phosphotransferase (rxn08040_c), EC 2.7.8.33
   UDP-N-acetylglucosamine + Undecaprenylphosphate <=> UMP + Undecaprenyl diphospho N-acetyl-glucosamine  (cytosol)
   Genes: FNEB6-bin-10_CDS_11260

Glycosphingolipid biosynthesis - ganglio series
1. CMP N acetylneuraminate alpha N acetylneuraminyl 2 3 beta D galactoside alpha 2 8 N acetylneuraminyltransferase (rxn06735_c), EC 2.4.99.8
   CMP-N-acetylneuraminate + GM3 <=> CMP + H+ + GD3  (cytosol)
   Genes: FNEB6-bin-10_CDS_10922

L-methionine salvage from L-homocysteine
1. S methylmethionine homocysteine transmethylase (rxn08703_c), EC 2.1.1.10
   Homocysteine + S-Methyl-L-methionine <=> 2 L-Methionine + H+  (cytosol)
   Genes: FNEB6-bin-10_CDS_14035

pyruvate fermentation to hexanol (engineered)
1. trans 2 hexenoyl CoA reductase NAD (rxn10010_c), EC 1.3.1.44
   NADH + H+ + (2E)-Hexenoyl-CoA => NAD + Hexanoyl-CoA  (cytosol)
   Genes: FNEB6-bin-10_CDS_11510 or FNEB6-bin-10_CDS_13373 or FNEB6-bin-10_CDS_11509

Zeatin biosynthesis
1. 2-Isopentenyl-diphosphate:ATP delta2-isopentenyltransferase (rxn07841_c), EC 2.5.1.-, 2.5.1.112
   ATP + DMAPP <=> PPi + H+ + Isopentenyl-ATP  (cytosol)
   Genes: FNEB6-bin-10_CDS_11816
2. 2-Isopentenyl-diphosphate:ADP delta2-isopentenyltransferase (rxn07842_c), EC 2.5.1.-, 2.5.1.112
   ADP + DMAPP <=> PPi + H+ + Isopentenyl-ADP  (cytosol)
   Genes: FNEB6-bin-10_CDS_11816

pyruvate to cytochrome bo oxidase electron transfer
1. pyruvic cytochrome b1 dehydrogenase (rxn09167_c), EC 1.2.2.2, 1.2.5.1
   H2O + Pyruvate + Ubiquinone-8 => CO2 + Acetate + Ubiquinol-8  (cytosol)
   Genes: FNEB6-bin-10_CDS_8248

long-chain fatty acid activation
1. acyl coenzyme A ligase (rxn09449_c), EC 6.2.1.3
   ATP + CoA + ocdca => PPi + AMP + H+ + strcoa  (cytosol)
   Genes: FNEB6-bin-10_CDS_13345 or FNEB6-bin-10_CDS_9240 or FNEB6-bin-10_CDS_8837 or FNEB6-bin-10_CDS_9705 or FNEB6-bin-10_CDS_9704 or FNEB6-bin-10_CDS_14050 or FNEB6-bin-10_CDS_11585 or FNEB6-bin-10_CDS_11711 or FNEB6-bin-10_CDS_9987 or FNEB6-bin-10_CDS_11522 or FNEB6-bin-10_CDS_12598 or FNEB6-bin-10_CDS_13217 or FNEB6-bin-10_CDS_7570 or FNEB6-bin-10_CDS_11541 or FNEB6-bin-10_CDS_13321 or FNEB6-bin-10_CDS_11502 or FNEB6-bin-10_CDS_9874 or FNEB6-bin-10_CDS_8970 or FNEB6-bin-10_CDS_9786 or FNEB6-bin-10_CDS_12853 or FNEB6-bin-10_CDS_8368 or FNEB6-bin-10_CDS_11708 or FNEB6-bin-10_CDS_9621 or FNEB6-bin-10_CDS_9620
2. acyl coenzyme A ligase (rxn05736_c), EC 6.2.1.3
   ATP + CoA + Myristic acid => PPi + AMP + H+ + Myristoyl-CoA  (cytosol)
   Genes: FNEB6-bin-10_CDS_9620 or FNEB6-bin-10_CDS_11708 or FNEB6-bin-10_CDS_9621 or FNEB6-bin-10_CDS_8368 or FNEB6-bin-10_CDS_12853 or FNEB6-bin-10_CDS_9786 or FNEB6-bin-10_CDS_8970 or FNEB6-bin-10_CDS_11502 or FNEB6-bin-10_CDS_9874 or FNEB6-bin-10_CDS_13321 or FNEB6-bin-10_CDS_11541 or FNEB6-bin-10_CDS_7570 or FNEB6-bin-10_CDS_13217 or FNEB6-bin-10_CDS_12598 or FNEB6-bin-10_CDS_11522 or FNEB6-bin-10_CDS_9987 or FNEB6-bin-10_CDS_11711 or FNEB6-bin-10_CDS_11585 or FNEB6-bin-10_CDS_9704 or FNEB6-bin-10_CDS_14050 or FNEB6-bin-10_CDS_9705 or FNEB6-bin-10_CDS_9240 or FNEB6-bin-10_CDS_8837 or FNEB6-bin-10_CDS_13345

L-lysine biosynthesis V
1. rxn04658 (rxn04658_c), EC 1.2.1.-
   NADPH + H+ + N2-Acetyl-L-aminoadipyl-delta-phosphate => NADP + Phosphate + N2-Acetyl-L-aminoadipate semialdehyde  (cytosol)
   Genes: FNEB6-bin-10_CDS_10945 or FNEB6-bin-10_CDS_13185

L-valine degradation I
1. isobutyryl CoA dehydrogenase (rxn01924_c), EC 1.3.8.-
   FADH2 + Methacrylyl-CoA => FAD + H+ + Isobutyryl-CoA  (cytosol)
   Genes: FNEB6-bin-10_CDS_12780

Sesquiterpenoid and triterpenoid biosynthesis
1. 2E 6E farnesyl diphosphate lyase 3E 6E alpha farnesene forming (rxn14294_c), EC 4.2.3.46
   Farnesyldiphosphate <=> PPi + H+ + alpha-Farnesene  (cytosol)
   Genes: FNEB6-bin-10_CDS_10146

Carbon fixation pathways in prokaryotes
1. Succinate:(acceptor) oxidoreductase (rxn00288_c), EC 1.3.99.1
   Fumarate + FADH2 => FAD + Succinate + H+  (cytosol)
   Genes: FNEB6-bin-10_CDS_14048 or FNEB6-bin-10_CDS_14047 or (FNEB6-bin-10_CDS_14045 and FNEB6-bin-10_CDS_14046)

superpathway of cytosolic glycolysis (plants), pyruvate dehydrogenase and TCA cycle
1. 2 Oxoglutarate dehydrogenase complex (rxn08094_c), EC 1.2.1.M9, 1.2.4.2, 1.8.1.4
   NAD + CoA + 2-Oxoglutarate <=> NADH + CO2 + Succinyl-CoA  (cytosol)
   Genes: FNEB6-bin-10_CDS_10755 or FNEB6-bin-10_CDS_10752 or FNEB6-bin-10_CDS_10754

trehalose biosynthesis I
1. UDPglucose:D-glucose-6-phosphate 1-alpha-D-glucosyltransferase (rxn00605_c), EC 2.4.1.15
   UDP-glucose + D-glucose-6-phosphate <=> UDP + Trehalose 6-phosphate  (cytosol)
   Genes: FNEB6-bin-10_CDS_8798

superpathway of histidine, purine, and pyrimidine biosynthesis
1. S dihydroorotate quinone oxidoreductase (rxn08335_c), EC 1.3.3.1, 1.3.5.2
   S-Dihydroorotate + Ubiquinone-8 => Orotate + Ubiquinol-8  (cytosol)
   Genes: FNEB6-bin-10_CDS_12523

L-cysteine degradation III
1. 3-mercaptopyruvate:cyanide sulfurtransferase (rxn02230_c), EC 2.8.1.2
   HCN + Mercaptopyruvate <=> Pyruvate + H+ + Thiocyanate  (cytosol)
   Genes: FNEB6-bin-10_CDS_7196

pentose phosphate pathway (oxidative branch) I
1. D glucose 6 phosphate NADP 1 oxidoreductase (rxn00604_c), EC 1.1.1.363, 1.1.1.49
   NADP + D-glucose-6-phosphate <=> NADPH + H+ + 6-phospho-D-glucono-1-5-lactone  (cytosol)
   Genes: FNEB6-bin-10_CDS_9971

sorbitol biosynthesis II
1. D-Glucose:D-fructose oxidoreductase (rxn00633_c), EC 1.1.99.28
   D-Glucose + D-Fructose <=> Gluconolactone + Sorbitol  (cytosol)
   Genes: FNEB6-bin-10_CDS_11607

2'-deoxymugineic acid phytosiderophore biosynthesis
1. S adenosyl L methionine S adenosyl L methionine 3 amino 3 carboxypropyltransferase (rxn00055_c), EC 2.5.1.43
   3 S-Adenosyl-L-methionine <=> 4 H+ + 3 5-Methylthioadenosine + Nicotianamine  (cytosol)
   Genes: FNEB6-bin-10_CDS_10970 or FNEB6-bin-10_CDS_13182